AGORA2 Streptococcus pneumoniae 8190 05: Fatty acid synthesis
Organism: Streptococcus pneumoniae 8190 05
92 reactions and 3 genes.

1. 10-methyl-undecanoyl-ACPmalonyl-[acyl-carrier-protein] C-acyltransferase (decarboxylating), EC 2.3.1.41
   10-methyl-undecanoyl-ACP + H+ + Malonyl-[acyl-carrier protein] → 12-methyl-3-oxo-tridecanoyl-ACP + acyl carrier protein + CO2  (cytosol)
   Genes: CN32_RS05280 and CN32_RS05255

2. 12-methyl-3-oxo-tridecanoyl-ACPNADP+ oxidoreductase, EC 1.1.1.100
   12-methyl-3-oxo-tridecanoyl-ACP + H+ + NADPH ⇌ 12-methyl-3-hydroxy-tridecanoyl-ACP + NADP+  (cytosol)
   Genes: CN32_RS05275

3. 12-methyl-tridecanoyl-ACPmalonyl-[acyl-carrier-protein] C-acyltransferase (decarboxylating), EC 2.3.1.41
   12-methyl-tridecanoyl-ACP + H+ + Malonyl-[acyl-carrier protein] → 14-methyl-3-oxo-pentadecanoyl-ACP + acyl carrier protein + CO2  (cytosol)
   Genes: CN32_RS05280 and CN32_RS05255

4. 14-methyl-3-oxo-pentadecanoyl-ACPNADP+ oxidoreductase, EC 1.1.1.100
   14-methyl-3-oxo-pentadecanoyl-ACP + H+ + NADPH ⇌ 14-methyl-3-hydroxy-pentadecanoyl-ACP + NADP+  (cytosol)
   Genes: CN32_RS05275

5. 2-methylpropionyl-ACPmalonyl-[acyl-carrier-protein] C-acyltransferase (decarboxylating), EC 2.3.1.41
   2-methylpropionyl-ACP,isobutyryl-ACP + H+ + Malonyl-[acyl-carrier protein] → 4-methyl-3-oxo-pentanoyl-ACP + acyl carrier protein + CO2  (cytosol)
   Genes: CN32_RS05255 and CN32_RS05280

6. 4-methyl-3-oxo-pentanoyl-ACPNADP+ oxidoreductase, EC 1.1.1.100
   4-methyl-3-oxo-pentanoyl-ACP + H+ + NADPH ⇌ 4-methyl-3-hydroxy-pentanoyl-ACP + NADP+  (cytosol)
   Genes: CN32_RS05275

7. 3-methylbutanoyl-ACPmalonyl-[acyl-carrier-protein] C-acyltransferase (decarboxylating), EC 2.3.1.41
   3-methylbutanoyl-ACP,isovaleryl-ACP + H+ + Malonyl-[acyl-carrier protein] → 5-methyl-3-oxo-hexanoyl-ACP + acyl carrier protein + CO2  (cytosol)
   Genes: CN32_RS05255 and CN32_RS05280

8. 5-methyl-3-oxo-hexanoyl-ACPNADP+ oxidoreductase, EC 1.1.1.100
   5-methyl-3-oxo-hexanoyl-ACP + H+ + NADPH ⇌ 5-methyl-3-hydroxy-hexanoyl-ACP + NADP+  (cytosol)
   Genes: CN32_RS05275

9. 5-methyl-3-hydroxy-hexanoyl-ACP hydro-lyase, EC 4.2.1.59
   5-methyl-3-hydroxy-hexanoyl-ACP → 5-methyl-trans-hex-2-enoyl-ACP + H2O  (cytosol)

10. 5mthex2eACP[c][e]:nad[c]P+ oxidoreductase (A-specific), EC 1.3.1.10
   5-methyl-trans-hex-2-enoyl-ACP + H+ + NADPH → 5-methyl-hexanoyl-ACP + NADP+  (cytosol)

11. 5-methyl-hexanoyl-ACPmalonyl-[acyl-carrier-protein] C-acyltransferase (decarboxylating), EC 2.3.1.41
   5-methyl-hexanoyl-ACP + H+ + Malonyl-[acyl-carrier protein] → 7-methyl-3-oxo-octanoyl-ACP + acyl carrier protein + CO2  (cytosol)
   Genes: CN32_RS05255 and CN32_RS05280

12. 7-methyl-3-oxo-octanoyl-ACPNADP+ oxidoreductase, EC 1.1.1.100
   7-methyl-3-oxo-octanoyl-ACP + H+ + NADPH ⇌ 7-methyl-3-hydroxy-octanoyl-ACP + NADP+  (cytosol)
   Genes: CN32_RS05275

13. 7-methyl-3-hydroxy-octanoyl-ACP hydro-lyase, EC 4.2.1.59
   7-methyl-3-hydroxy-octanoyl-ACP → 7-methyl-trans-oct-2-enoyl-ACP + H2O  (cytosol)

14. 7mtoct2eACP[c][e]:nad[c]P+ oxidoreductase (A-specific), EC 1.3.1.10
   7-methyl-trans-oct-2-enoyl-ACP + H+ + NADPH → 7-methyl-octanoyl-ACP + NADP+  (cytosol)

15. 7-methyl-octanoyl-ACPmalonyl-[acyl-carrier-protein] C-acyltransferase (decarboxylating), EC 2.3.1.41
   7-methyl-octanoyl-ACP + H+ + Malonyl-[acyl-carrier protein] → 9-methyl-3-oxo-decanoyl-ACP + acyl carrier protein + CO2  (cytosol)
   Genes: CN32_RS05255 and CN32_RS05280

16. 9-methyl-3-oxo-decanoyl-ACPNADP+ oxidoreductase, EC 1.1.1.100
   9-methyl-3-oxo-decanoyl-ACP + H+ + NADPH ⇌ 9-methyl-3-hydroxy-decanoyl-ACP + NADP+  (cytosol)
   Genes: CN32_RS05275

17. 9-methyl-3-hydroxy-decanoyl-ACP hydro-lyase, EC 4.2.1.59
   9-methyl-3-hydroxy-decanoyl-ACP → 9-methyl-trans-dec-2-enoyl-ACP + H2O  (cytosol)

18. 9-methyl-trans-dec-2-enoyl-ACPNAD+ oxidoreductase (A-specific), EC 1.3.1.9
   9-methyl-trans-dec-2-enoyl-ACP + H+ + NADH → 9-methyl-decanoyl-ACP + NAD+  (cytosol)

19. 9-methyl-decanoyl-ACPmalonyl-[acyl-carrier-protein] C-acyltransferase (decarboxylating), EC 2.3.1.41
   9-methyl-decanoyl-ACP + H+ + Malonyl-[acyl-carrier protein] → 11-methyl-3-oxo-dodecanoyl-ACP + acyl carrier protein + CO2  (cytosol)
   Genes: CN32_RS05255 and CN32_RS05280

20. 11-methyl-3-oxo-dodecanoyl-ACPNADP+ oxidoreductase, EC 1.1.1.100
   11-methyl-3-oxo-dodecanoyl-ACP + H+ + NADPH ⇌ 11-methyl-3-hydroxy-dodecanoyl-ACP + NADP+  (cytosol)
   Genes: CN32_RS05275

21. 11-methyl-3-hydroxy-dodecanoyl-ACP hydro-lyase, EC 4.2.1.59
   11-methyl-3-hydroxy-dodecanoyl-ACP → 11-methyl-trans-dodec-2-enoyl-ACP + H2O  (cytosol)

22. 11-methyl-trans-dodec-2-enoyl-ACPNAD+ oxidoreductase (A-specific), EC 1.3.1.9
   11-methyl-trans-dodec-2-enoyl-ACP + H+ + NADH → 11-methyl-dodecanoyl-ACP + NAD+  (cytosol)

23. 11-methyl-dodecanoyl-ACPmalonyl-[acyl-carrier-protein] C-acyltransferase (decarboxylating), EC 2.3.1.41
   11-methyl-dodecanoyl-ACP + H+ + Malonyl-[acyl-carrier protein] → 13-methyl-3-oxo-tetra-decanoyl-ACP + acyl carrier protein + CO2  (cytosol)
   Genes: CN32_RS05255 and CN32_RS05280

24. 13-methyl-3-oxo-tetra-decanoyl-ACPNADP+ oxidoreductase, EC 1.1.1.100
   13-methyl-3-oxo-tetra-decanoyl-ACP + H+ + NADPH ⇌ 13-methyl-3-hydroxy-tetra-decanoyl-ACP + NADP+  (cytosol)
   Genes: CN32_RS05275

25. 13-methyl-3-hydroxy-tetra-decanoyl-ACP hydro-lyase, EC 4.2.1.59
   13-methyl-3-hydroxy-tetra-decanoyl-ACP → 13-methyl-trans-tetra-dec-2-enoyl-ACP + H2O  (cytosol)

26. 13-methyl-trans-tetra-dec-2-enoyl-ACPNAD+ oxidoreductase (A-specific), EC 1.3.1.9
   13-methyl-trans-tetra-dec-2-enoyl-ACP + H+ + NADH → 13-methyl-tetra-decanoyl-ACP + NAD+  (cytosol)

27. 13-methyl-tetra-decanoyl-ACPmalonyl-[acyl-carrier-protein] C-acyltransferase (decarboxylating), EC 2.3.1.41
   13-methyl-tetra-decanoyl-ACP + H+ + Malonyl-[acyl-carrier protein] → 15-methyl-3-oxo-hexa-decanoyl-ACP + acyl carrier protein + CO2  (cytosol)
   Genes: CN32_RS05255 and CN32_RS05280

28. 15-methyl-3-oxo-hexa-decanoyl-ACPNADP+ oxidoreductase, EC 1.1.1.100
   15-methyl-3-oxo-hexa-decanoyl-ACP + H+ + NADPH ⇌ 15-methyl-3-hydroxy-hexa-decanoyl-ACP + NADP+  (cytosol)
   Genes: CN32_RS05275

29. 15-methyl-3-hydroxy-hexa-decanoyl-ACP hydro-lyase, EC 4.2.1.59
   15-methyl-3-hydroxy-hexa-decanoyl-ACP → 15-methyl-trans-hexa-dec-2-enoyl-ACP + H2O  (cytosol)

30. 15mtpalm2eACP[c][e]:nad[c]P+ oxidoreductase (A-specific), EC 1.3.1.10
   15-methyl-trans-hexa-dec-2-enoyl-ACP + H+ + NADPH → 15-methyl-hexa-decanoyl-ACP + NADP+  (cytosol)

31. 4-methyl-3-oxo-hexanoyl-ACPmalonyl-[acyl-carrier-protein] C-acyltransferase (decarboxylating), EC 2.3.1.41
   2-methylbutanoyl-ACP,2-methylbutyryl-ACP + H+ + Malonyl-[acyl-carrier protein] → 4-methyl-3-oxo-hexanoyl-ACP + acyl carrier protein + CO2  (cytosol)
   Genes: CN32_RS05255 and CN32_RS05280

32. 4-methyl-3-oxo-hexanoyl-ACPNADP+ oxidoreductase, EC 1.1.1.100
   4-methyl-3-oxo-hexanoyl-ACP + H+ + NADPH ⇌ 4-methyl-3-hydroxy-hexanoyl-ACP + NADP+  (cytosol)
   Genes: CN32_RS05275

33. 4-methyl-3-hydroxy-hexanoyl-ACP hydro-lyase, EC 4.2.1.59
   4-methyl-3-hydroxy-hexanoyl-ACP → 4-methyl-trans-hex-2-enoyl-ACP + H2O  (cytosol)

34. 4mthex2eACP[c][e]:nad[c]P+ oxidoreductase (A-specific), EC 1.3.1.10
   4-methyl-trans-hex-2-enoyl-ACP + H+ + NADPH → 4-methyl-hexanoyl-ACP + NADP+  (cytosol)

35. 4-methyl-hexanoyl-ACPmalonyl-[acyl-carrier-protein] C-acyltransferase (decarboxylating), EC 2.3.1.41
   4-methyl-hexanoyl-ACP + H+ + Malonyl-[acyl-carrier protein] → 6-methyl-3-oxo-octanoyl-ACP + acyl carrier protein + CO2  (cytosol)
   Genes: CN32_RS05280 and CN32_RS05255

36. 6-methyl-3-oxo-octanoyl-ACPNADP+ oxidoreductase, EC 1.1.1.100
   6-methyl-3-oxo-octanoyl-ACP + H+ + NADPH ⇌ 6-methyl-3-hydroxy-octanoyl-ACP + NADP+  (cytosol)
   Genes: CN32_RS05275

37. 6-methyl-3-hydroxy-octanoyl-ACP hydro-lyase, EC 4.2.1.59
   6-methyl-3-hydroxy-octanoyl-ACP → 6-methyl-trans-oct-2-enoyl-ACP + H2O  (cytosol)

38. 6-methyl-trans-oct-2-enoyl-ACPNAD+ oxidoreductase (A-specific), EC 1.3.1.9
   6-methyl-trans-oct-2-enoyl-ACP + H+ + NADH → 6-methyl-octanoyl-ACP + NAD+  (cytosol)

39. 6-methyl-octanoyl-ACPmalonyl-[acyl-carrier-protein] C-acyltransferase (decarboxylating), EC 2.3.1.41
   6-methyl-octanoyl-ACP + H+ + Malonyl-[acyl-carrier protein] → 8-methyl-3-oxo-decanoyl-ACP + acyl carrier protein + CO2  (cytosol)
   Genes: CN32_RS05255 and CN32_RS05280

40. 8-methyl-3-oxo-decanoyl-ACPNADP+ oxidoreductase, EC 1.1.1.100
   8-methyl-3-oxo-decanoyl-ACP + H+ + NADPH ⇌ 8-methyl-3-hydroxy-decanoyl-ACP + NADP+  (cytosol)
   Genes: CN32_RS05275

41. 8-methyl-3-hydroxy-decanoyl-ACP hydro-lyase, EC 4.2.1.59
   8-methyl-3-hydroxy-decanoyl-ACP → 8-methyl-trans-dec-2-enoyl-ACP + H2O  (cytosol)

42. 8-methyl-trans-dec-2-enoyl-ACPNAD+ oxidoreductase (A-specific), EC 1.3.1.9
   8-methyl-trans-dec-2-enoyl-ACP + H+ + NADH → 8-methyl-decanoyl-ACP + NAD+  (cytosol)

43. 8-methyl-decanoyl-ACPmalonyl-[acyl-carrier-protein] C-acyltransferase (decarboxylating), EC 2.3.1.41
   8-methyl-decanoyl-ACP + H+ + Malonyl-[acyl-carrier protein] → 10-methyl-3-oxo-dodecanoyl-ACP + acyl carrier protein + CO2  (cytosol)
   Genes: CN32_RS05280 and CN32_RS05255

44. 10-methyl-3-oxo-dodecanoyl-ACPNADP+ oxidoreductase, EC 1.1.1.100
   10-methyl-3-oxo-dodecanoyl-ACP + H+ + NADPH ⇌ 10-methyl-3-hydroxy-dodecanoyl-ACP + NADP+  (cytosol)
   Genes: CN32_RS05275

45. 10-methyl-3-hydroxy-dodecanoyl-ACP hydro-lyase, EC 4.2.1.59
   10-methyl-3-hydroxy-dodecanoyl-ACP → 10-methyl-trans-dodec-2-enoyl-ACP + H2O  (cytosol)

46. 10mtddec2eACP[c][e]:nad[c]P+ oxidoreductase (A-specific), EC 1.3.1.10
   10-methyl-trans-dodec-2-enoyl-ACP + H+ + NADPH → 10-methyl-dodecanoyl-ACP + NADP+  (cytosol)

47. 10-methyl-dodecanoyl-ACPmalonyl-[acyl-carrier-protein] C-acyltransferase (decarboxylating), EC 2.3.1.41
   10-methyl-dodecanoyl-ACP + H+ + Malonyl-[acyl-carrier protein] → 12-methyl-3-oxo-tetra-decanoyl-ACP + acyl carrier protein + CO2  (cytosol)
   Genes: CN32_RS05280 and CN32_RS05255

48. 12-methyl-3-oxo-tetra-decanoyl-ACPNADP+ oxidoreductase, EC 1.1.1.100
   12-methyl-3-oxo-tetra-decanoyl-ACP + H+ + NADPH ⇌ 12-methyl-3-hydroxy-tetra-decanoyl-ACP + NADP+  (cytosol)
   Genes: CN32_RS05275

49. 12-methyl-3-hydroxy-tetra-decanoyl-ACP hydro-lyase, EC 4.2.1.59
   12-methyl-3-hydroxy-tetra-decanoyl-ACP → 12-methyl-trans-tetra-dec-2-enoyl-ACP + H2O  (cytosol)

50. 12-methyl-trans-tetra-dec-2-enoyl-ACPNAD+ oxidoreductase (A-specific), EC 1.3.1.9
   12-methyl-trans-tetra-dec-2-enoyl-ACP + H+ + NADH → 12-methyl-tetra-decanoyl-ACP + NAD+  (cytosol)

51. 12-methyl-tetra-decanoyl-ACPmalonyl-[acyl-carrier-protein] C-acyltransferase (decarboxylating), EC 2.3.1.41
   12-methyl-tetra-decanoyl-ACP + H+ + Malonyl-[acyl-carrier protein] → 14-methyl-3-oxo-hexa-decanoyl-ACP + acyl carrier protein + CO2  (cytosol)
   Genes: CN32_RS05255 and CN32_RS05280

52. 14-methyl-3-oxo-hexa-decanoyl-ACPNADP+ oxidoreductase, EC 1.1.1.100
   14-methyl-3-oxo-hexa-decanoyl-ACP + H+ + NADPH ⇌ 14-methyl-3-hydroxy-hexa-decanoyl-ACP + NADP+  (cytosol)
   Genes: CN32_RS05275

53. 14-methyl-3-hydroxy-hexa-decanoyl-ACP hydro-lyase, EC 4.2.1.59
   14-methyl-3-hydroxy-hexa-decanoyl-ACP → 14-methyl-trans-hexa-dec-2-enoyl-ACP + H2O  (cytosol)

54. 14mtpalm2eACP[c][e]:nad[c]P+ oxidoreductase (A-specific), EC 1.3.1.10
   14-methyl-trans-hexa-dec-2-enoyl-ACP + H+ + NADPH → 14-methyl-hexa-decanoyl-ACP + NADP+  (cytosol)

55. 4-methyl-pentanoyl-ACPmalonyl-[acyl-carrier-protein] C-acyltransferase (decarboxylating), EC 2.3.1.41
   4-methyl-pentanoyl-ACP + H+ + Malonyl-[acyl-carrier protein] → 6-methyl-3-oxo-heptanoyl-ACP + acyl carrier protein + CO2  (cytosol)
   Genes: CN32_RS05280 and CN32_RS05255

56. 6-methyl-3-oxo-heptanoyl-ACPNADP+ oxidoreductase, EC 1.1.1.100
   6-methyl-3-oxo-heptanoyl-ACP + H+ + NADPH ⇌ 6-methyl-3-hydroxy-heptanoyl-ACP + NADP+  (cytosol)
   Genes: CN32_RS05275

57. 6-methyl-heptanoyl-ACPmalonyl-[acyl-carrier-protein] C-acyltransferase (decarboxylating), EC 2.3.1.41
   6-methyl-heptanoyl-ACP + H+ + Malonyl-[acyl-carrier protein] → 8-methyl-3-oxo-nonanoyl-ACP + acyl carrier protein + CO2  (cytosol)
   Genes: CN32_RS05255 and CN32_RS05280

58. 8-methyl-3-oxo-nonanoyl-ACPNADP+ oxidoreductase, EC 1.1.1.100
   8-methyl-3-oxo-nonanoyl-ACP + H+ + NADPH ⇌ 8-methyl-3-hydroxy-nonanoyl-ACP + NADP+  (cytosol)
   Genes: CN32_RS05275

59. 8-methyl-nonanoyl-ACPmalonyl-[acyl-carrier-protein] C-acyltransferase (decarboxylating), EC 2.3.1.41
   8-methyl-nonanoyl-ACP + H+ + Malonyl-[acyl-carrier protein] → 10-methyl-3-oxo-undecanoyl-ACP + acyl carrier protein + CO2  (cytosol)
   Genes: CN32_RS05280 and CN32_RS05255

60. 10-methyl-3-oxo-undecanoyl-ACPNADP+ oxidoreductase, EC 1.1.1.100
   10-methyl-3-oxo-undecanoyl-ACP + H+ + NADPH ⇌ 10-methyl-3-hydroxy-undecanoyl-ACP + NADP+  (cytosol)
   Genes: CN32_RS05275

61. beta-ketoacyl-ACP synthase, EC 2.3.1.41
   Acetyl-ACP + H+ + Malonyl-[acyl-carrier protein] → acyl carrier protein + Acetoacetyl-ACP + CO2  (cytosol)
   Genes: CN32_RS05255 and CN32_RS05280

62. 3-oxoacyl-[acyl-carrier-protein] reductase (n-C4:0), EC 1.1.1.100
   Acetoacetyl-ACP + H+ + NADPH ⇌ (3R)-3-Hydroxyacyl-[acyl-carrier protein] + NADP+  (cytosol)
   Genes: CN32_RS05275

63. 3-hydroxyacyl-[acyl-carrier-protein] dehydratase (n-C4:0), EC 4.2.1.59
   (3R)-3-Hydroxyacyl-[acyl-carrier protein] → But-2-enoyl-[acyl-carrier protein] + H2O  (cytosol)

64. enoyl-[acyl-carrier-protein] reductase (NADH) (n-C4:0), EC 1.3.1.9
   But-2-enoyl-[acyl-carrier protein] + H+ + NADH → Butyryl-ACP (n-C4:0ACP) + NAD+  (cytosol)

65. 3-oxoacyl-[acyl-carrier-protein] synthase (n-C6:0), EC 2.3.1.41
   Butyryl-ACP (n-C4:0ACP) + H+ + Malonyl-[acyl-carrier protein] → 3-Oxohexanoyl-[acyl-carrier protein] + acyl carrier protein + CO2  (cytosol)
   Genes: CN32_RS05255 and CN32_RS05280

66. 3-oxoacyl-[acyl-carrier-protein] reductase (n-C6:0), EC 1.1.1.100
   3-Oxohexanoyl-[acyl-carrier protein] + H+ + NADPH ⇌ (R)-3-Hydroxyhexanoyl-[acyl-carrier protein] + NADP+  (cytosol)
   Genes: CN32_RS05275

67. 3-hydroxyacyl-[acyl-carrier-protein] dehydratase (n-C6:0), EC 4.2.1.59
   (R)-3-Hydroxyhexanoyl-[acyl-carrier protein] → H2O + trans-Hex-2-enoyl-[acyl-carrier protein]  (cytosol)

68. enoyl-[acyl-carrier-protein] reductase (NADH) (n-C6:0), EC 1.3.1.9
   H+ + NADH + trans-Hex-2-enoyl-[acyl-carrier protein] → Hexanoyl-ACP (n-C6:0ACP) + NAD+  (cytosol)

69. 3-oxoacyl-[acyl-carrier-protein] synthase (n-C8:0), EC 2.3.1.41
   H+ + Hexanoyl-ACP (n-C6:0ACP) + Malonyl-[acyl-carrier protein] → 3-Oxooctanoyl-[acyl-carrier protein] + acyl carrier protein + CO2  (cytosol)
   Genes: CN32_RS05255 and CN32_RS05280

70. 3-oxoacyl-[acyl-carrier-protein] reductase (n-C8:0), EC 1.1.1.100
   3-Oxooctanoyl-[acyl-carrier protein] + H+ + NADPH ⇌ (R)-3-Hydroxyoctanoyl-[acyl-carrier protein] + NADP+  (cytosol)
   Genes: CN32_RS05275

71. 3-hydroxyacyl-[acyl-carrier-protein] dehydratase (n-C8:0), EC 4.2.1.59
   (R)-3-Hydroxyoctanoyl-[acyl-carrier protein] → H2O + trans-Oct-2-enoyl-[acyl-carrier protein]  (cytosol)

72. enoyl-[acyl-carrier-protein] reductase (NADH) (n-C8:0), EC 1.3.1.9
   H+ + NADH + trans-Oct-2-enoyl-[acyl-carrier protein] → NAD+ + Octanoyl-ACP (n-C8:0ACP)  (cytosol)

73. 3-oxoacyl-[acyl-carrier-protein] synthase (n-C10:0), EC 2.3.1.41
   H+ + Malonyl-[acyl-carrier protein] + Octanoyl-ACP (n-C8:0ACP) → 3-Oxodecanoyl-[acyl-carrier protein] + acyl carrier protein + CO2  (cytosol)
   Genes: CN32_RS05255 and CN32_RS05280

74. 3-oxoacyl-[acyl-carrier-protein] reductase (n-C10:0), EC 1.1.1.100
   3-Oxodecanoyl-[acyl-carrier protein] + H+ + NADPH ⇌ (R)-3-Hydroxydecanoyl-[acyl-carrier protein] + NADP+  (cytosol)
   Genes: CN32_RS05275

75. 3-hydroxyacyl-[acyl-carrier-protein] dehydratase (n-C10:0), EC 4.2.1.59
   (R)-3-Hydroxydecanoyl-[acyl-carrier protein] → H2O + trans-Dec-2-enoyl-[acyl-carrier protein]  (cytosol)

76. enoyl-[acyl-carrier-protein] reductase (NADH) (n-C10:0), EC 1.3.1.9
   H+ + NADH + trans-Dec-2-enoyl-[acyl-carrier protein] → Decanoyl-ACP (n-C10:0ACP) + NAD+  (cytosol)

77. 3-oxoacyl-[acyl-carrier-protein] synthase (n-C12:0), EC 2.3.1.41
   Decanoyl-ACP (n-C10:0ACP) + H+ + Malonyl-[acyl-carrier protein] → 3-Oxododecanoyl-[acyl-carrier protein] + acyl carrier protein + CO2  (cytosol)
   Genes: CN32_RS05280 and CN32_RS05255

78. 3-oxoacyl-[acyl-carrier-protein] reductase (n-C12:0), EC 1.1.1.100
   3-Oxododecanoyl-[acyl-carrier protein] + H+ + NADPH ⇌ (R)-3-Hydroxydodecanoyl-[acyl-carrier protein] + NADP+  (cytosol)
   Genes: CN32_RS05275

79. 3-hydroxyacyl-[acyl-carrier-protein] dehydratase (n-C12:0), EC 4.2.1.59
   (R)-3-Hydroxydodecanoyl-[acyl-carrier protein] → H2O + trans-Dodec-2-enoyl-[acyl-carrier protein]  (cytosol)

80. enoyl-[acyl-carrier-protein] reductase (NADH) (n-C12:0), EC 1.3.1.9
   H+ + NADH + trans-Dodec-2-enoyl-[acyl-carrier protein] → Dodecanoyl-ACP (n-C12:0ACP) + NAD+  (cytosol)

81. 3-oxoacyl-[acyl-carrier-protein] synthase (n-C14:0), EC 2.3.1.41
   Dodecanoyl-ACP (n-C12:0ACP) + H+ + Malonyl-[acyl-carrier protein] → 3-Oxotetradecanoyl-[acyl-carrier protein] + acyl carrier protein + CO2  (cytosol)
   Genes: CN32_RS05280 and CN32_RS05255

82. 3-oxoacyl-[acyl-carrier-protein] reductase (n-C14:0), EC 1.1.1.100
   3-Oxotetradecanoyl-[acyl-carrier protein] + H+ + NADPH ⇌ (R)-3-Hydroxytetradecanoyl-[acyl-carrier protein] + NADP+  (cytosol)
   Genes: CN32_RS05275

83. 3-hydroxyacyl-[acyl-carrier-protein] dehydratase (n-C14:0), EC 4.2.1.59
   (R)-3-Hydroxytetradecanoyl-[acyl-carrier protein] → H2O + trans-Tetradec-2-enoyl-[acyl-carrier protein]  (cytosol)

84. enoyl-[acyl-carrier-protein] reductase (NADH) (n-C14:0), EC 1.3.1.9
   H+ + NADH + trans-Tetradec-2-enoyl-[acyl-carrier protein] → Myristoyl-ACP (n-C14:0ACP) + NAD+  (cytosol)

85. 3-oxoacyl-[acyl-carrier-protein] synthase (n-C16:0), EC 2.3.1.41
   H+ + Malonyl-[acyl-carrier protein] + Myristoyl-ACP (n-C14:0ACP) → 3-Oxohexadecanoyl-[acyl-carrier protein] + acyl carrier protein + CO2  (cytosol)
   Genes: CN32_RS05280 and CN32_RS05255

86. 3-oxoacyl-[acyl-carrier-protein] reductase (n-C16:0), EC 1.1.1.100
   3-Oxohexadecanoyl-[acyl-carrier protein] + H+ + NADPH ⇌ R-3-hydroxypalmitoyl-[acyl-carrier protein] + NADP+  (cytosol)
   Genes: CN32_RS05275

87. 3-hydroxyacyl-[acyl-carrier-protein] dehydratase (n-C16:0), EC 4.2.1.59
   R-3-hydroxypalmitoyl-[acyl-carrier protein] → H2O + trans-Hexadec-2-enoyl-[acyl-carrier protein]  (cytosol)

88. enoyl-[acyl-carrier-protein] reductase (NADH) (n-C16:0), EC 1.3.1.9
   H+ + NADH + trans-Hexadec-2-enoyl-[acyl-carrier protein] → NAD+ + Palmitoyl-ACP (n-C16:0ACP)  (cytosol)

89. 3-oxoacyl-[acyl-carrier-protein] synthase (n-C18:0), EC 2.3.1.41
   H+ + Malonyl-[acyl-carrier protein] + Palmitoyl-ACP (n-C16:0ACP) → 3-Oxooctadecanoyl-[acyl-carrier protein] + acyl carrier protein + CO2  (cytosol)
   Genes: CN32_RS05255 and CN32_RS05280

90. 3-oxoacyl-[acyl-carrier-protein] reductase (n-C18:0), EC 1.1.1.100
   3-Oxooctadecanoyl-[acyl-carrier protein] + H+ + NADPH ⇌ (R)-3-Hydroxyoctadecanoyl-[acyl-carrier protein] + NADP+  (cytosol)
   Genes: CN32_RS05275

91. 3-hydroxyacyl-[acyl-carrier-protein] dehydratase (n-C18:0), EC 4.2.1.59
   (R)-3-Hydroxyoctadecanoyl-[acyl-carrier protein] → H2O + trans-octadec-2-enoyl-[acyl-carrier protein]  (cytosol)

92. enoyl-[acyl-carrier-protein] reductase (NADH) (n-C18:0), EC 1.3.1.9
   H+ + NADH + trans-octadec-2-enoyl-[acyl-carrier protein] → NAD+ + Octadecanoyl-ACP (n-C18:0ACP)  (cytosol)